One subsystem of Lactobacillus helveticus strain UC1156 (Tjmoutinho/Lactobacillus), a genome-scale metabolic model of Lactobacillus helveticus: 6 reactions and 8 genes.
The model file names no subsystems; reactions are grouped by the subsystem or pathway that their identifiers have in BiGG, VMH, KEGG or MetaCyc, so a group may be only a fragment of its pathway.

reaction | equation | compartment | EC | gene rule | PMID
ATP:thiamine diphosphotransferase | ATP + Thiamin <=> AMP + TPP + H+ | cytosol | 2.7.6.2 | 1587__SBML_DOTVSBML_DOT__peg_._1217 | -
ATP:thiamin-phosphate phosphotransferase | ATP + H+ + Thiamine phosphate <=> ADP + TPP | cytosol | 2.7.4.16 | 1587__SBML_DOTVSBML_DOT__peg_._2223 | -
Thiamin hydrolase | H2O + Thiamin => H+ + Toxopyrimidine + 4-Methyl-5--2-hydroxyethyl-thiazole | cytosol | 3.5.99.2 | 1587__SBML_DOTVSBML_DOT__peg_._71 | -
ATP:4-amino-5-hydroxymethyl-2-methylpyrimidine 5-phosphotransferase | ATP + Toxopyrimidine <=> ADP + H+ + 4-Amino-5-phosphomethyl-2-methylpyrimidine | cytosol | 2.7.1.49 | 1587__SBML_DOTVSBML_DOT__peg_._1985 | -
ATP:4-amino-2-methyl-5-phosphomethylpyrimidine phosphotransferase | ATP + H+ + 4-Amino-5-phosphomethyl-2-methylpyrimidine <=> ADP + 4-Amino-2-methyl-5-diphosphomethylpyrimidine | cytosol | 2.7.4.7 | 1587__SBML_DOTVSBML_DOT__peg_._1985 | -
1-Deoxy-D-xylulose-5-phosphate pyruvate-lyase (carboxylating) | Pyruvate + H+ + Glyceraldehyde3-phosphate => CO2 + 1-deoxy-D-xylulose5-phosphate | cytosol | 2.2.1.7 | 1587__SBML_DOTVSBML_DOT__peg_._1888 or 1587__SBML_DOTVSBML_DOT__peg_._1889 or 1587__SBML_DOTVSBML_DOT__peg_._1890 or 1587__SBML_DOTVSBML_DOT__peg_._1891 | -

Genes: 1587__SBML_DOTVSBML_DOT__peg_._1985, 1587__SBML_DOTVSBML_DOT__peg_._1217, 1587__SBML_DOTVSBML_DOT__peg_._71, 1587__SBML_DOTVSBML_DOT__peg_._1888, 1587__SBML_DOTVSBML_DOT__peg_._1889, 1587__SBML_DOTVSBML_DOT__peg_._1890, 1587__SBML_DOTVSBML_DOT__peg_._1891, 1587__SBML_DOTVSBML_DOT__peg_._2223

Subsystem: Thiamine metabolism